Reactions with no subsystem in Homo sapiens (part 14 of 17)
Subsystem of EC_HMR (SysBioChalmers/EnzymeConstrained_humanModels), a genome-scale metabolic model of Homo sapiens. It holds 5179 reactions.

3656. (arm)
   H2O + keratan sulfate I, degradation product 32 → pmet_HMR_7416  (lysosome)

3657. (arm)
   2 H2O + keratan sulfate I, degradation product 33 → pmet_HMR_7418  (lysosome)

3658. (arm)
   H2O + keratan sulfate I, degradation product 34 → pmet_HMR_7419  (lysosome)

3659. (arm)
   H2O + keratan sulfate I, degradation product 35 → pmet_HMR_7420  (lysosome)

3660. (arm)
   H2O + keratan sulfate I, degradation product 37 → pmet_HMR_7422  (lysosome)

3661. (arm)
   2 H2O + keratan sulfate I, degradation product 36 → pmet_HMR_7423  (lysosome)

3662. (arm)
   H2O + keratan sulfate I, degradation product 38 → pmet_HMR_7424  (lysosome)

3663. (arm)
   H2O + keratan sulfate I, degradation product 39 → pmet_HMR_7425  (lysosome)

3664. (arm)
   H2O + keratan sulfate I, degradation product 40 → pmet_HMR_7426  (lysosome)

3665. (arm)
   H2O + keratan sulfate I, degradation product 41 → pmet_HMR_7427  (lysosome)

3666. (arm)
   H2O + keratan sulfate II (core 2-linked) → pmet_HMR_7455  (lysosome)

3667. (arm)
   H2O + keratan sulfate II (core 2-linked), degradation product 1 → pmet_HMR_7456  (lysosome)

3668. (arm)
   2 H2O + keratan sulfate II (core 2-linked), degradation product 2 → pmet_HMR_7457  (lysosome)

3669. (arm)
   2 H2O + keratan sulfate II (core 2-linked), degradation product 3 → pmet_HMR_7459  (lysosome)

3670. (arm)
   H2O + keratan sulfate II (core 2-linked), degradation product 4 → pmet_HMR_7460  (lysosome)

3671. (arm)
   H2O + keratan sulfate II (core 2-linked), degradation product 5 → pmet_HMR_7461  (lysosome)

3672. (arm)
   2 H2O + keratan sulfate II (core 2-linked), degradation product 6 → pmet_HMR_7462  (lysosome)

3673. (arm)
   H2O + keratan sulfate II (core 2-linked), degradation product 7 → pmet_HMR_7464  (lysosome)

3674. (arm)
   H2O + keratan sulfate II (core 2-linked), degradation product 8 → pmet_HMR_7465  (lysosome)

3675. (arm)
   H2O + keratan sulfate II (core 2-linked), degradation product 9 → pmet_HMR_7466  (lysosome)

3676. (arm)
   F1alpha + H2O → pmet_HMR_7467  (lysosome)

3677. (arm)
   H2O + keratan sulfate II (core 4-linked) → pmet_HMR_7484  (lysosome)

3678. (arm)
   H2O + keratan sulfate II (core 4-linked), degradation product 1 → pmet_HMR_7485  (lysosome)

3679. (arm)
   2 H2O + keratan sulfate II (core 4-linked), degradation product 2 → pmet_HMR_7486  (lysosome)

3680. (arm)
   3 H2O + keratan sulfate II (core 4-linked), degradation product 3 → pmet_HMR_7488  (lysosome)

3681. (arm)
   2 H2O + keratan sulfate II (core 4-linked), degradation product 4 → pmet_HMR_7489  (lysosome)

3682. (arm)
   cocaine + H2O → pmet_HMR_8643  (cytosol)

3683. (arm)
   7alpha,12alpha-dihydroxy-5beta-cholestan-3-one + H+ + NADPH → pmet_HMR_1599  (cytosol)

3684. (arm)
   3alpha,7alpha,12alpha-trihydroxy-5beta-cholestanate → pmet_HMR_1619  (cytosol)

3685. (arm)
   3alpha,7alpha,12alpha-trihydroxy-5beta-cholestanate → pmet_HMR_1620  (cytosol)

3686. (arm)
   3alpha,7alpha,12alpha-trihydroxy-5beta-cholestanate + ATP + CoA → pmet_HMR_1624  (endoplasmic reticulum)

3687. (arm)
   3alpha,7alpha,12alpha-trihydroxy-5beta-cholestanate + ATP + CoA → pmet_HMR_1625  (peroxisome)

3688. (No1)
   0.000541126 prot_Q9Y2P5 + pmet_HMR_1625 → 25(R)THCA-CoA + AMP + PPi  (peroxisome)

3689. (No1)
   25(R)THCA-CoA + 4.56121e-06 prot_Q9UHK6 → 25(S)THCA-CoA  (peroxisome)

3690. (arm)
   25(S)THCA-CoA + FADH2 + O2 → pmet_HMR_1638  (peroxisome)

3691. (No1)
   12.5957 prot_O15254 + pmet_HMR_1638 → 3alpha,7alpha,12alpha-trihydroxy-5beta-cholest-24-enoyl-CoA + FAD + 2 H2O  (peroxisome)

3692. (No1)
   3alpha,7alpha,12alpha-trihydroxy-5beta-cholest-24-enoyl-CoA + H2O + 1.41723e-06 prot_P51659 → (24R,25R)3alpha,7alpha,12alpha,24-tetrahydroxy-5beta-cholestanoyl-CoA  (peroxisome)

3693. (arm)
   (24R,25R)3alpha,7alpha,12alpha,24-tetrahydroxy-5beta-cholestanoyl-CoA + NAD+ → pmet_HMR_1646  (peroxisome)

3694. (No1)
   1.52877e-07 prot_Q08426 + pmet_HMR_1646 → 3alpha,7alpha,12alpha-trihydroxy-5beta-24-oxocholestanoyl-CoA + H+ + NADH  (peroxisome)

3695. (arm)
   3alpha,7alpha,12alpha-trihydroxy-5beta-24-oxocholestanoyl-CoA + CoA → pmet_HMR_1652  (peroxisome)

3696. (No1)
   1.87688e-05 prot_P09110 + pmet_HMR_1652 → choloyl-CoA + propanoyl-CoA  (peroxisome)

3697. (No1)
   choloyl-CoA + H2O + 0.01258 prot_O14734 → cholate + CoA  (peroxisome)

3698. (arm)
   cholate → pmet_HMR_1665  (peroxisome)

3699. (No2)
   pmet_HMR_1652 + 1.41723e-07 prot_Q9BX26 → choloyl-CoA + propanoyl-CoA  (peroxisome)

3700. (No3)
   1.41723e-07 prot_Q9ULV0 + pmet_HMR_1652 → choloyl-CoA + propanoyl-CoA  (peroxisome)

3701. (No2)
   1.41723e-06 prot_P51659 + pmet_HMR_1646 → 3alpha,7alpha,12alpha-trihydroxy-5beta-24-oxocholestanoyl-CoA + H+ + NADH  (peroxisome)

3702. (No2)
   12.5957 prot_Q15067 + pmet_HMR_1638 → 3alpha,7alpha,12alpha-trihydroxy-5beta-cholest-24-enoyl-CoA + FAD + 2 H2O  (peroxisome)

3703. (arm)
   25(S)THCA-CoA + O2 → pmet_HMR_1639  (peroxisome)

3704. (No1)
   12.5957 prot_O15254 + pmet_HMR_1639 → 3alpha,7alpha,12alpha-trihydroxy-5beta-cholest-24-enoyl-CoA + H2O2  (peroxisome)

3705. (No2)
   12.5957 prot_Q15067 + pmet_HMR_1639 → 3alpha,7alpha,12alpha-trihydroxy-5beta-cholest-24-enoyl-CoA + H2O2  (peroxisome)

3706. (No2)
   4.59137e-06 prot_O14975 + pmet_HMR_1625 → 25(R)THCA-CoA + AMP + PPi  (peroxisome)

3707. (arm)
   3alpha,7alpha,12alpha-trihydroxy-5beta-cholestanate + ATP + CoA → pmet_HMR_1627  (cytosol)

3708. (arm)
   25(S)THCA-CoA + O2 → pmet_HMR_1637  (mitochondria)

3709. (arm)
   3alpha,7alpha,12alpha-trihydroxy-5beta-24-oxocholestanoyl-CoA + CoA → pmet_HMR_1653  (mitochondria)

3710. (arm)
   ATP + choloyl-CoA + H2O → pmet_HMR_1659  (cytosol)

3711. (arm)
   cholate → pmet_HMR_1666  (mitochondria)

3712. (arm)
   7alpha-hydroxy-5beta-cholestan-3-one + H+ + NADPH → pmet_HMR_1676  (cytosol)

3713. (arm)
   3alpha,7alpha-dihydroxy-5beta-cholestan-26-al + H+ + NADH → pmet_HMR_1684  (cytosol)

3714. (arm)
   3alpha,7alpha-dihydroxy-5beta-cholestan-26-al + H2O + NAD+ → pmet_HMR_1692  (cytosol)

3715. (arm)
   3alpha,7alpha-dihydroxy-5beta-cholestanate → pmet_HMR_1694  (cytosol)

3716. (arm)
   3alpha,7alpha-dihydroxy-5beta-cholestanate + ATP + CoA → pmet_HMR_1697  (cytosol)

3717. (arm)
   3alpha,7alpha-dihydroxy-5beta-cholestanate + ATP + CoA → pmet_HMR_1699  (endoplasmic reticulum)

3718. (arm)
   3alpha,7alpha-dihydroxy-5beta-cholestanate + ATP + CoA → pmet_HMR_1700  (peroxisome)

3719. (No1)
   0.000541126 prot_Q9Y2P5 + pmet_HMR_1700 → 25(R)DHCA-CoA + AMP + PPi  (peroxisome)

3720. (No1)
   25(R)DHCA-CoA + 4.56121e-06 prot_Q9UHK6 → 25(S)DHCA-CoA  (peroxisome)

3721. (No1)
   25(S)DHCA-CoA + O2 + 0.00493849 prot_Q99424 → 3alpha,7alpha-dihydroxy-5beta-cholest-24-enoyl-CoA + H2O2  (peroxisome)

3722. (No1)
   3alpha,7alpha-dihydroxy-5beta-cholest-24-enoyl-CoA + H2O + 1.41723e-06 prot_P51659 → (24R,25R)3alpha,7alpha,24-trihydroxy-5beta-cholestanoyl-CoA  (peroxisome)

3723. (No1)
   (24R,25R)3alpha,7alpha,24-trihydroxy-5beta-cholestanoyl-CoA + NAD+ + 1.41723e-06 prot_P51659 → 3alpha,7alpha-dihydroxy-24-oxo-5beta-cholestanoyl coa + H+ + NADH  (peroxisome)

3724. (arm)
   3alpha,7alpha-dihydroxy-24-oxo-5beta-cholestanoyl coa + CoA → pmet_HMR_1710  (peroxisome)

3725. (No1)
   1.87688e-05 prot_P09110 + pmet_HMR_1710 → chenodeoxycholoyl-CoA + propanoyl-CoA  (peroxisome)

3726. (arm)
   chenodeoxycholoyl-CoA + H2O → pmet_HMR_1716  (peroxisome)

3727. (No1)
   1.41004e-05 prot_O00154 + pmet_HMR_1716 → chenodiol + CoA  (peroxisome)

3728. (No2)
   1.41004e-05 prot_P49753 + pmet_HMR_1716 → chenodiol + CoA  (peroxisome)

3729. (No3)
   1.41004e-05 prot_Q14032 + pmet_HMR_1716 → chenodiol + CoA  (peroxisome)

3730. (No4)
   1.41004e-05 prot_Q8N9L9 + pmet_HMR_1716 → chenodiol + CoA  (peroxisome)

3731. (No5)
   1.41004e-05 prot_Q86TX2 + pmet_HMR_1716 → chenodiol + CoA  (peroxisome)

3732. (No6)
   1.59642e-07 prot_Q3I5F7 + pmet_HMR_1716 → chenodiol + CoA  (peroxisome)

3733. (No2)
   1.41723e-07 prot_Q9BX26 + pmet_HMR_1710 → chenodeoxycholoyl-CoA + propanoyl-CoA  (peroxisome)

3734. (No3)
   1.41723e-07 prot_Q9ULV0 + pmet_HMR_1710 → chenodeoxycholoyl-CoA + propanoyl-CoA  (peroxisome)

3735. (reversible) (No1)
   25(S)DHCA-CoA + 4.56121e-06 prot_Q9UHK6 → 25(R)DHCA-CoA  (peroxisome)

3736. (No2)
   4.59137e-06 prot_O14975 + pmet_HMR_1700 → 25(R)DHCA-CoA + AMP + PPi  (peroxisome)

3737. (arm)
   chenodeoxycholoyl-CoA + H2O → pmet_HMR_1718  (cytosol)

3738. (arm)
   AMP + chenodeoxycholoyl-CoA + PPi → pmet_HMR_1726  (cytosol)

3739. (arm)
   AMP + chenodeoxycholoyl-CoA + PPi → pmet_HMR_1727  (endoplasmic reticulum)

3740. (arm)
   ATP + CoA + tetraHCA → pmet_HMR_1754  (cytosol)

3741. (arm)
   3,7,24THCA + ATP + CoA + 2 H+ → pmet_HMR_1756  (cytosol)

3742. (No1)
   25(R)TetraHCA-CoA + 4.56121e-06 prot_Q9UHK6 → (24R,25R)3alpha,7alpha,12alpha,24-tetrahydroxy-5beta-cholestanoyl-CoA  (peroxisome)

3743. (No1)
   3,7,24THCA-CoA + 4.56121e-06 prot_Q9UHK6 → (24R,25R)3alpha,7alpha,24-trihydroxy-5beta-cholestanoyl-CoA  (peroxisome)

3744. (arm)
   20-hydroxycholesterol + NAD+ → pmet_HMR_1783  (endoplasmic reticulum)

3745. (arm)
   26-hydroxycholesterol + H+ + NADPH + O2 → pmet_HMR_1797  (cytosol)

3746. (arm)
   26-hydroxycholesterol + H+ + NADPH + O2 → pmet_HMR_1798  (mitochondria)

3747. (arm)
   5beta-cholestan-3alpha,7alpha,12alpha-triol + H+ + NADPH + O2 → pmet_HMR_1802  (mitochondria)

3748. (arm)
   5beta-cholestane-3alpha,7alpha,12alpha,27-tetraol + H+ + NADPH + O2 → pmet_HMR_1804  (cytosol)

3749. (arm)
   5beta-cholestane-3alpha,7alpha,12alpha,27-tetraol + H+ + NADPH + O2 → pmet_HMR_1805  (mitochondria)

3750. (arm)
   3alpha,7alpha,12alpha,25-tetrahydroxy-5beta-cholestane-24-one + H+ + NADPH → pmet_HMR_1813  (endoplasmic reticulum)

3751. (arm)
   3alpha,12alpha-dihydroxy-5beta-cholanate + ATP + CoA → pmet_HMR_1832  (cytosol)

3752. (arm)
   3alpha,12alpha-dihydroxy-5beta-cholanate + ATP + CoA → pmet_HMR_1833  (endoplasmic reticulum)

3753. (arm)
   H2O + propanoyl-CoA → pmet_HMR_3799  (mitochondria)

3754. (arm)
   3-sulfinoalanine → pmet_HMR_3910  (cytosol)

3755. (arm)
   L-cysteate → pmet_HMR_8065  (cytosol)

3756. (arm)
   AMP + choloyl-CoA + PPi → pmet_HMR_1848  (endoplasmic reticulum)

3757. (arm)
   GDP-L-fucose + lc4Cer → pmet_HMR_8262  (Golgi apparatus)

3758. (arm)
   GDP-L-fucose + type I A glycolipid → pmet_HMR_8264  (Golgi apparatus)

3759. (arm)
   GDP-L-fucose + type I B glycolipid → pmet_HMR_8268  (Golgi apparatus)

3760. (arm)
   GDP-L-fucose + type I H glycolipid → pmet_HMR_8271  (Golgi apparatus)

3761. (arm)
   GDP-L-fucose + lc4Cer → pmet_HMR_8274  (Golgi apparatus)

3762. (arm)
   GDP-L-fucose + lactoneotetraosylceramide → pmet_HMR_8280  (Golgi apparatus)

3763. (arm)
   galacgalfuc12gal14acglcgalgluside heparan sulfate + GDP-L-fucose → pmet_HMR_8286  (Golgi apparatus)

3764. (arm)
   GDP-L-fucose + nLc6Cer → pmet_HMR_8291  (Golgi apparatus)

3765. (arm)
   galacgalfucgalacglcgal14acglcgalgluside heparan sulfate + GDP-L-fucose → pmet_HMR_8294  (Golgi apparatus)

3766. (arm)
   2 GDP-L-fucose + nLc6Cer → pmet_HMR_8301  (Golgi apparatus)

3767. (arm)
   CMP-N-acetylneuraminate + lc4Cer → pmet_HMR_8318  (Golgi apparatus)

3768. (arm)
   2 ferricytochrome B5 + H+ + NADH → pmet_HMR_3992  (cytosol)

3769. (arm)
   H2O + nicotinate ribonucleotide → pmet_HMR_4252  (cytosol)

3770. (arm)
   deamido-NAD + H2O → pmet_HMR_4255  (cytosol)

3771. (arm)
   ATP + nicotinate ribonucleotide → pmet_HMR_4257  (cytosol)

3772. (arm)
   H+ + H2O + nicotinamide D-ribonucleotide → pmet_HMR_4264  (cytosol)

3773. (arm)
   ATP + nicotinamide ribonucleoside → pmet_HMR_4265  (cytosol)

3774. (arm)
   ATP + H+ + nicotinamide D-ribonucleotide → pmet_HMR_4267  (mitochondria)

3775. (arm)
   ATP + NAD+ → pmet_HMR_4268  (mitochondria)

3776. (arm)
   ATP + NAD+ → pmet_HMR_4269  (cytosol)

3777. (arm)
   H2O + NADP+ → pmet_HMR_4270  (cytosol)

3778. (arm)
   ATP + NAD+ → pmet_HMR_4279  (nucleus)

3779. (arm)
   H2O + NAD+ → pmet_HMR_7142  (extracellular)

3780. (arm)
   H2O + NAD+ → pmet_HMR_7143  (cytosol)

3781. (arm)
   [protein]-L-arginine + NAD+ → pmet_HMR_7623  (cytosol)

3782. (arm)
   [protein]-L-arginine + NAD+ → pmet_HMR_7625  (cytosol)

3783. (arm)
   H2O + NADP+ → pmet_HMR_7627  (cytosol)

3784. (arm)
   H2O + NADP+ → pmet_HMR_8788  (extracellular)

3785. (arm)
   ATP + pantetheine → pmet_HMR_4714  (cytosol)

3786. (arm)
   ATP + pantetheine → pmet_HMR_4715  (mitochondria)

3787. (arm)
   N-pantothenoylcysteine → pmet_HMR_4716  (cytosol)

3788. (arm)
   H2O + pantetheine → pmet_HMR_4717  (cytosol)

3789. (arm)
   ATP + pantothenate → pmet_HMR_4718  (cytosol)

3790. (arm)
   (R)-4-phosphopantothenoyl-cysteine + ADP → pmet_HMR_4730  (cytosol)

3791. (arm)
   (R)-4-phosphopantothenoyl-cysteine + ADP → pmet_HMR_4731  (mitochondria)

3792. (arm)
   dephospho-CoA + H2O → pmet_HMR_4732  (cytosol)

3793. (arm)
   H2O + inositol-1-phosphate → pmet_HMR_6540  (cytosol)

3794. (arm)
   1-phosphatidyl-1D-myo-inositol-3-phosphate + H2O → pmet_HMR_6543  (cytosol)

3795. (arm)
   1-phosphatidyl-myo-inositol-3,5-bisphosphate + H2O → pmet_HMR_6545  (cytosol)

3796. (arm)
   1-phosphatidyl-1D-myo-inositol-4-phosphate + H2O → pmet_HMR_6547  (cytosol)

3797. (arm)
   1-phosphatidyl-1D-myo-inositol-4-phosphate + ATP → pmet_HMR_6548  (cytosol)

3798. (arm)
   1-phosphatidyl-1D-myo-inositol-3,4-bisphosphate + H2O → pmet_HMR_6549  (cytosol)

3799. (arm)
   1-phosphatidyl-1D-myo-inositol-3,4-bisphosphate + H2O → pmet_HMR_6550  (cytosol)

3800. (arm)
   1-phosphatidyl-1D-myo-inositol-4-phosphate + ATP → pmet_HMR_6551  (cytosol)

3801. (arm)
   H2O + phosphatidylinositol-4,5-bisphosphate → pmet_HMR_6552  (cytosol)

3802. (arm)
   H2O + phosphatidylinositol-4,5-bisphosphate → pmet_HMR_6553  (cytosol)

3803. (arm)
   1-phosphatidyl-1D-myo-inositol-5-phosphate + ATP → pmet_HMR_6554  (cytosol)

3804. (arm)
   ATP + phosphatidylinositol-4,5-bisphosphate → pmet_HMR_6555  (cytosol)

3805. (arm)
   H2O + phosphatidylinositol-3,4,5-trisphosphate → pmet_HMR_6556  (cytosol)

3806. (arm)
   H2O + phosphatidylinositol-3,4,5-trisphosphate → pmet_HMR_6557  (cytosol)

3807. (arm)
   H2O + phosphatidylinositol-3,4,5-trisphosphate → pmet_HMR_6558  (cytosol)

3808. (arm)
   H2O + phosphatidylinositol-4,5-bisphosphate → pmet_HMR_6559  (cytosol)

3809. (arm)
   D-myo-inositol-1,4,5-trisphosphate + H2O → pmet_HMR_6560  (cytosol)

3810. (arm)
   1D-myo-inositol-4-phosphate + H2O → pmet_HMR_6562  (cytosol)

3811. (arm)
   ATP + D-myo-inositol-1,4,5-trisphosphate → pmet_HMR_6563  (cytosol)

3812. (arm)
   1D-myo-inositol-1,3,4,5-tetrakisphosphate + H2O → pmet_HMR_6565  (cytosol)

3813. (arm)
   1D-myo-inositol-3,4-bisphosphate + H2O → pmet_HMR_6570  (cytosol)

3814. (arm)
   1D-myo-inositol-3-phosphate + H2O → pmet_HMR_6571  (cytosol)

3815. (arm)
   ATP + PI pool → pmet_HMR_6580  (Golgi apparatus)

3816. (arm)
   ATP + PI pool → pmet_HMR_6581  (endoplasmic reticulum)

3817. (arm)
   1-phosphatidyl-1D-myo-inositol-5-phosphate + H2O → pmet_HMR_6583  (cytosol)

3818. (arm)
   1-phosphatidyl-1D-myo-inositol-5-phosphate + H2O → pmet_HMR_6584  (Golgi apparatus)

3819. (arm)
   1-phosphatidyl-1D-myo-inositol-5-phosphate + H2O → pmet_HMR_6585  (endoplasmic reticulum)

3820. (arm)
   H2O + phosphatidylinositol-3,5-bisphosphate → pmet_HMR_6591  (cytosol)

3821. (arm)
   1-phosphatidyl-1D-myo-inositol-3,4-bisphosphate + ATP → pmet_HMR_6592  (cytosol)

3822. (arm)
   ATP + phosphatidylinositol-3,5-bisphosphate → pmet_HMR_6595  (cytosol)

3823. (arm)
   ATP + myo-inositol-hexakisphosphate → pmet_HMR_7652  (cytosol)

3824. (arm)
   5-pp-inspP5 + H2O → pmet_HMR_7654  (nucleus)

3825. (arm)
   5-pp-inspP5 + H2O → pmet_HMR_7655  (cytosol)

3826. (arm)
   5-pp-inspP5 + ATP → pmet_HMR_7656  (cytosol)

3827. (arm)
   1-phosphatidyl-1D-myo-inositol-3-phosphate + ATP → pmet_HMR_8813  (cytosol)

3828. (arm)
   1-phosphatidyl-1D-myo-inositol-3-phosphate + ATP → pmet_HMR_8815  (cytosol)

3829. (arm)
   1-phosphatidyl-1D-myo-inositol-4-phosphate + H2O → pmet_HMR_8822  (cytosol)

3830. (arm)
   1-phosphatidyl-1D-myo-inositol-5-phosphate + ATP → pmet_HMR_8825  (endoplasmic reticulum)

3831. (arm)
   ATP + PI pool → pmet_HMR_8827  (endoplasmic reticulum)

3832. (arm)
   1D-myo-inositol-bisdiphosphate-tetrakisphosphate + 2 H2O → pmet_HMR_8835  (cytosol)

3833. (arm)
   1D-myo-inositol-bisdiphosphate-tetrakisphosphate + 2 H2O → pmet_HMR_8836  (nucleus)

3834. (arm)
   glycine + NAD+ + THF → pmet_HMR_3923  (mitochondria)

3835. (arm)
   dihydrofolate + H+ + NADH → pmet_HMR_4332  (cytosol)

3836. (arm)
   dihydrofolate + H+ + NADPH → pmet_HMR_4333  (cytosol)

3837. (arm)
   dihydrofolate + H+ + NADPH → pmet_HMR_4335  (mitochondria)

3838. (arm)
   10-formyl-THF + H2O + NADP+ → pmet_HMR_4336  (cytosol)

3839. (arm)
   ATP + formate + THF → pmet_HMR_4340  (mitochondria)

3840. (arm)
   5,10-methenyl-THF + NADH → pmet_HMR_4440  (mitochondria)

3841. (arm)
   10-formyl-THF + H+ → pmet_HMR_4505  (mitochondria)

3842. (arm)
   folate + H+ + NADH → pmet_HMR_4654  (cytosol)

3843. (arm)
   folate + H+ + NADPH → pmet_HMR_4655  (cytosol)

3844. (arm)
   folate + H+ + NADPH → pmet_HMR_4656  (mitochondria)

3845. (arm)
   4alpha-hydroxytetrahydrobiopterin → pmet_HMR_4539  (cytosol)

3846. (arm)
   4alpha-hydroxytetrahydrobiopterin → pmet_HMR_4540  (nucleus)

3847. (arm)
   O2-4a-cyclic-tetrahydrobiopterin → pmet_HMR_4541  (cytosol)

3848. (arm)
   O2-4a-cyclic-tetrahydrobiopterin → pmet_HMR_4542  (nucleus)

3849. (arm)
   4alpha-hydroxytetrahydrobiopterin → pmet_HMR_4543  (cytosol)

3850. (arm)
   4alpha-hydroxytetrahydrobiopterin → pmet_HMR_4544  (nucleus)

3851. (arm)
   6-[(1S,2R)-1,2-dihydroxy-3-triphosphooxypropyl]-7,8-dihydropterin + 3 H2O → pmet_HMR_4816  (cytosol)

3852. (arm)
   4alpha-hydroxytetrahydrobiopterin → pmet_HMR_8538  (cytosol)

3853. (arm)
   H2O + lipoyllysine → pmet_HMR_6405  (cytosol)

3854. (arm)
   D-glucurono-6,3-lactone + 2 H2O + NAD+ → pmet_HMR_8349  (cytosol)

3855. (arm)
   4 Fe2+ + 4 H+ + O2 → pmet_HMR_3991  (extracellular)

3856. (arm)
   2-amino-3-oxoadipate → pmet_HMR_4657  (mitochondria)

3857. (arm)
   FADH2 + hemoglobin + 3 O2 → pmet_HMR_4763  (cytosol)

3858. (arm)
   biliverdin + H+ + NADH → pmet_HMR_4764  (cytosol)

3859. (arm)
   biliverdin + H+ + NADPH → pmet_HMR_8634  (cytosol)

3860. (arm)
   NADP+ + retinol → pmet_HMR_6630  (cytosol)

3861. (arm)
   NAD+ + retinol → pmet_HMR_6631  (cytosol)

3862. (arm)
   NADP+ + retinol → pmet_HMR_6632  (endoplasmic reticulum)

3863. (arm)
   NAD+ + retinol → pmet_HMR_6633  (endoplasmic reticulum)

3864. (arm)
   H2O + retinyl-ester → pmet_HMR_6636  (cytosol)

3865. (arm)
   11-cis-retinal + H+ + NADH → pmet_HMR_6638  (cytosol)

3866. (arm)
   retinol → pmet_HMR_6640  (cytosol)

3867. (arm)
   retinol → pmet_HMR_6643  (cytosol)

3868. (arm)
   9-cis-retinal + H+ + NADH → pmet_HMR_6644  (cytosol)

3869. (arm)
   retinol → pmet_HMR_6645  (cytosol)

3870. (arm)
   H2O + NAD+ + retinal → pmet_HMR_6646  (cytosol)

3871. (arm)
   H2O + NAD+ + retinal → pmet_HMR_6647  (endoplasmic reticulum)

3872. (arm)
   retinal → pmet_HMR_6650  (endoplasmic reticulum)

3873. (arm)
   retinal → pmet_HMR_6651  (cytosol)

3874. (arm)
   9-cis-retinal + H2O + NAD+ → pmet_HMR_6652  (endoplasmic reticulum)

3875. (arm)
   H+ + NADPH + O2 + retinoate → pmet_HMR_6657  (cytosol)

3876. (arm)
   H+ + NADPH + O2 + retinoate → pmet_HMR_6658  (endoplasmic reticulum)

3877. (arm)
   9-cis-retinoate + UDP-glucuronate → pmet_HMR_6666  (cytosol)

3878. (arm)
   9-cis-retinoate + UDP-glucuronate → pmet_HMR_6667  (endoplasmic reticulum)

3879. (arm)
   4-oxo-9-cis-retinoate + UDP-glucuronate → pmet_HMR_6668  (cytosol)

3880. (arm)
   4-oxo-9-cis-retinoate + UDP-glucuronate → pmet_HMR_6669  (endoplasmic reticulum)

3881. (arm)
   4-oxo-9-cis-retinoate + H+ + NADPH → pmet_HMR_6670  (cytosol)

3882. (arm)
   11-cis-retinol + palmitoyl-CoA → pmet_HMR_6671  (cytosol)

3883. (arm)
   13-cis-retinal + H2O + NAD+ → pmet_HMR_6674  (endoplasmic reticulum)

3884. (arm)
   13-cis-retinal + H2O + NAD+ → pmet_HMR_6675  (cytosol)

3885. (arm)
   13-cis-retinal + H2O + NAD+ → pmet_HMR_6676  (endoplasmic reticulum)

3886. (arm)
   13-cis-retinoate + UDP-glucuronate → pmet_HMR_6679  (cytosol)

3887. (arm)
   13-cis-retinoate + UDP-glucuronate → pmet_HMR_6680  (endoplasmic reticulum)

3888. (arm)
   5,6-epoxy-13-cis-retinoate + UDP-glucuronate → pmet_HMR_6685  (cytosol)

3889. (arm)
   5,6-epoxy-13-cis-retinoate + UDP-glucuronate → pmet_HMR_6686  (endoplasmic reticulum)

3890. (arm)
   4-hydroxy-all-trans-retinoate + UDP-glucuronate → pmet_HMR_6704  (cytosol)

3891. (arm)
   4-hydroxy-all-trans-retinoate + UDP-glucuronate → pmet_HMR_6705  (endoplasmic reticulum)

3892. (arm)
   11-cis-retinal + H+ + NADPH → pmet_HMR_8709  (cytosol)

3893. (arm)
   retinoate + UDP-glucuronate → pmet_HMR_8713  (endoplasmic reticulum)

3894. (arm)
   13-cis-retinoate + UDP-glucuronate → pmet_HMR_8717  (endoplasmic reticulum)

3895. (arm)
   FMN + H2O → pmet_HMR_6507  (cytosol)

3896. (arm)
   ATP + FMN → pmet_HMR_6508  (cytosol)

3897. (arm)
   FAD + H2O → pmet_HMR_6509  (cytosol)

3898. (arm)
   6-hydroxymelatonin + H+ → pmet_HMR_4548  (cytosol)

3899. (arm)
   6-hydroxymelatonin-sulfate + 2 H+ → pmet_HMR_4549  (cytosol)

3900. (arm)
   melatonin + O2 → pmet_HMR_4550  (cytosol)

3901. (arm)
   O2 + serotonin → pmet_HMR_4557  (cytosol)

3902. (arm)
   H2O + O2 + serotonin → pmet_HMR_4558  (cytosol)

3903. (arm)
   5-hydroxyindoleacetaldehyde + H2O + NAD+ → pmet_HMR_4559  (cytosol)

3904. (arm)
   5-hydroxyindoleacetaldehyde + H+ + NADPH → pmet_HMR_4561  (cytosol)

3905. (arm)
   5-hydroxytryptophol + SAM → pmet_HMR_4563  (cytosol)

3906. (arm)
   pyruvate + thiamin-PP → pmet_HMR_8746  (cytosol)

3907. (arm)
   ATP + cob(II)alamin + H+ → pmet_HMR_8615  (mitochondria)

3908. (arm)
   H2O + pyridoxal-phosphate → pmet_HMR_4064  (cytosol)

3909. (arm)
   H2O + pyridoxamine-phosphate → pmet_HMR_8724  (cytosol)

3910. (arm)
   H2O + pyridoxine-phosphate → pmet_HMR_8725  (cytosol)

3911. (arm)
   H+ + NADPH + O2 + vitamin D3 → pmet_HMR_2117  (mitochondria)

3912. (arm)
   calcidiol + H+ + NADPH + O2 → pmet_HMR_2118  (cytosol)

3913. (arm)
   calcidiol + H+ + NADPH + O2 → pmet_HMR_2129  (cytosol)

3914. (arm)
   23s,25-dihydroxyvitamin D3 + H2O + NADP+ → pmet_HMR_2130  (mitochondria)

3915. (arm)
   23s,25-dihydroxyvitamin D3 + H+ + NADH + O2 → pmet_HMR_2131  (cytosol)

3916. (arm)
   23s,25-dihydroxyvitamin D3 + H+ + NADH + O2 → pmet_HMR_2132  (mitochondria)

3917. (arm)
   23S,25,26-trihydroxyvitamin D3 + O2 → pmet_HMR_2133  (cytosol)

3918. (arm)
   23S,25,26-trihydroxyvitamin D3 + O2 → pmet_HMR_2134  (mitochondria)

3919. (arm)
   25-hydroxyvitamin D3-26,23-lactol + O2 → pmet_HMR_2135  (cytosol)

3920. (arm)
   25-hydroxyvitamin D3-26,23-lactol + O2 → pmet_HMR_2136  (mitochondria)

3921. (arm)
   calcitetrol + NADPH + O2 → pmet_HMR_2142  (cytosol)

3922. (arm)
   calcitetrol + NADPH + O2 → pmet_HMR_2143  (mitochondria)

3923. (arm)
   24-oxo-1alpha,25-dihydroxyvitamin D3 + H+ + NADPH + O2 → pmet_HMR_2144  (cytosol)

3924. (arm)
   24-oxo-1alpha,25-dihydroxyvitamin D3 + H+ + NADPH + O2 → pmet_HMR_2145  (mitochondria)

3925. (arm)
   alpha-tocotrienol + H+ + NADPH + O2 → pmet_HMR_6426  (cytosol)

3926. (arm)
   alpha-tocotrienol + H+ + NADPH + O2 → pmet_HMR_6427  (endoplasmic reticulum)

3927. (arm)
   13-hydroxy-alpha-tocotrienol + NADPH + O2 → pmet_HMR_6428  (cytosol)

3928. (arm)
   13-hydroxy-alpha-tocotrienol + NADPH + O2 → pmet_HMR_6429  (endoplasmic reticulum)

3929. (arm)
   13-carboxy-alpha-tocotrienol + ATP + CoA + 3 H+ + H2O + NAD+ + O2 → pmet_HMR_6432  (mitochondria)

3930. (arm)
   11-carboxy-alpha-tocotrienol + ATP + CoA + H+ + H2O + NAD+ + O2 → pmet_HMR_6433  (mitochondria)

3931. (arm)
   7-carboxy-alpha-tocotrienol + ATP + CoA + 3 H+ + H2O + NAD+ + O2 → pmet_HMR_6435  (mitochondria)

3932. (arm)
   5-carboxy-alpha-chromanol + ATP + CoA + H+ + H2O + NAD+ + O2 → pmet_HMR_6436  (mitochondria)

3933. (arm)
   gamma-tocotrienol + H+ + NADPH + O2 → pmet_HMR_6441  (cytosol)

3934. (arm)
   gamma-tocotrienol + H+ + NADPH + O2 → pmet_HMR_6442  (endoplasmic reticulum)

3935. (arm)
   13-hydroxy-gamma-tocotrienol + NADPH + O2 → pmet_HMR_6443  (cytosol)

3936. (arm)
   13-hydroxy-gamma-tocotrienol + NADPH + O2 → pmet_HMR_6444  (endoplasmic reticulum)

3937. (arm)
   11-carboxy-gamma-tocotrienol + ATP + CoA + H+ + H2O + NAD+ + O2 → pmet_HMR_6448  (mitochondria)

3938. (arm)
   9-carboxy-gamma-tocotrienol + ATP + CoA + 3 H+ + H2O + NAD+ + O2 → pmet_HMR_6450  (mitochondria)

3939. (arm)
   7-carboxy-gamma-tocotrienol + ATP + CoA + 3 H+ + H2O + NAD+ + O2 → pmet_HMR_6451  (mitochondria)

3940. (arm)
   5-carboxy-gamma-chromanol + ATP + CoA + H+ + H2O + NAD+ + O2 → pmet_HMR_6453  (mitochondria)

3941. (arm)
   gamma-tocopherol + H+ + NADPH + O2 → pmet_HMR_6464  (cytosol)

3942. (arm)
   gamma-tocopherol + H+ + NADPH + O2 → pmet_HMR_6465  (endoplasmic reticulum)

3943. (arm)
   13-hydroxy-gamma-tocopherol + NADPH + O2 → pmet_HMR_6466  (cytosol)

3944. (arm)
   13-hydroxy-gamma-tocopherol + NADPH + O2 → pmet_HMR_6467  (endoplasmic reticulum)

3945. (arm)
   11-carboxy-gamma-chromanol + ATP + CoA + H+ + H2O + NAD+ + O2 → pmet_HMR_6471  (mitochondria)

3946. (arm)
   9-carboxy-gamma-chromanol + ATP + CoA + H+ + H2O + NAD+ + O2 → pmet_HMR_6472  (mitochondria)

3947. (arm)
   7-carboxy-gamma-chromanol + ATP + CoA + H+ + H2O + NAD+ + O2 → pmet_HMR_6473  (mitochondria)

3948. (arm)
   alpha-tocopherol + H+ + NADPH + O2 → pmet_HMR_6476  (cytosol)

3949. (arm)
   alpha-tocopherol + H+ + NADPH + O2 → pmet_HMR_6477  (endoplasmic reticulum)

3950. (arm)
   13-hydroxy-alpha-tocopherol + NADPH + O2 → pmet_HMR_6478  (cytosol)

3951. (arm)
   13-hydroxy-alpha-tocopherol + NADPH + O2 → pmet_HMR_6479  (endoplasmic reticulum)

3952. (arm)
   11-carboxy-alpha-chromanol + ATP + CoA + H+ + H2O + NAD+ + O2 → pmet_HMR_6484  (mitochondria)

3953. (arm)
   9-carboxy-alpha-chromanol + ATP + CoA + H+ + H2O + NAD+ + O2 → pmet_HMR_6486  (mitochondria)

3954. (arm)
   gamma-carboxyethyl-hydroxychroman + UDP-glucuronate → pmet_HMR_6490  (cytosol)

3955. (arm)
   gamma-CEHC-glucuronide + H2O → pmet_HMR_6492  (cytosol)

3956. (arm)
   3-carboxy-alpha-chromanol + UDP-glucuronate → pmet_HMR_6495  (cytosol)

3957. (arm)
   alpha-CEHC-glucuronide + H2O → pmet_HMR_6496  (cytosol)

3958. (arm)
   benzo[a]pyrene + H+ + NADPH + O2 → pmet_HMR_6992  (cytosol)

3959. (arm)
   benzo[a]pyrene + H+ + NADPH + O2 → pmet_HMR_6993  (cytosol)

3960. (arm)
   benzo[a]pyrene + H+ + NADPH + O2 → pmet_HMR_6994  (cytosol)

3961. (arm)
   4,5-dihydro-4-hydroxy-5-S-glutathionyl-benzo[a]pyrene → pmet_HMR_6995  (cytosol)

3962. (arm)
   benzo[a]pyrene-7,8-diol + GSH → pmet_HMR_6998  (cytosol)

3963. (arm)
   benzo[a]pyrene-7,8-diol + H+ + NADPH + O2 → pmet_HMR_6999  (cytosol)

3964. (arm)
   9-hydroxybenzo[a]pyrene + H+ + NADPH + O2 → pmet_HMR_7000  (cytosol)

3965. (arm)
   H+ + NADPH + naphthalene + O2 → pmet_HMR_7001  (cytosol)

3966. (arm)
   H+ + NADPH + naphthalene + O2 → pmet_HMR_7002  (cytosol)

3967. (arm)
   (1R,2S)-naphthalene 1,2-oxide + GSH → pmet_HMR_7003  (cytosol)

3968. (arm)
   1,2-dihydronaphthalene-1,2-diol + NADP+ → pmet_HMR_7005  (cytosol)

3969. (arm)
   (1S,2R)-naphthalene 1,2-oxide + GSH → pmet_HMR_7013  (cytosol)

3970. (arm)
   aflatoxin B1 + H+ + NADPH + O2 → pmet_HMR_7017  (cytosol)

3971. (arm)
   aflatoxin M1 + H+ + NADPH + O2 → pmet_HMR_7019  (cytosol)

3972. (arm)
   aflatoxin B1 + H+ + NADPH + O2 → pmet_HMR_7021  (cytosol)

3973. (arm)
   aflatoxin B1-exo-8,9-epoxide + GSH → pmet_HMR_7022  (cytosol)

3974. (arm)
   aflatoxin B1 dialdehyde → pmet_HMR_7025  (cytosol)

3975. (arm)
   1,2,3,4-tetrahydro-alpha,7-dihydroxy-beta-(hydroxymethyl)-9-methoxy-3,4-dioxocyclopenta[c][1]benzopyran-6-propanal → pmet_HMR_7026  (cytosol)

3976. (arm)
   aflatoxin B1 dialdehyde → pmet_HMR_7027  (cytosol)

3977. (arm)
   alpha-(1,2-dihydroxyethyl)-1,2,3,4-tetrahydro-7-hydroxy-9-methoxy-3,4-dioxocyclopenta[c][1]benzopyran-6-acetaldehyde → pmet_HMR_7028  (cytosol)

3978. (arm)
   GSH + trichloroethene → pmet_HMR_7029  (cytosol)

3979. (arm)
   H+ + NADPH + O2 + trichloroethene → pmet_HMR_7030  (cytosol)

3980. (arm)
   H+ + NADPH + O2 + trichloroethene → pmet_HMR_7033  (cytosol)

3981. (arm)
   chloral hydrate + NAD+ → pmet_HMR_7035  (cytosol)

3982. (arm)
   2 H+ + 2 NADPH + 2 O2 + trichloroethanol → pmet_HMR_7036  (cytosol)

3983. (arm)
   chloral hydrate + H+ + NADH → pmet_HMR_7038  (cytosol)

3984. (arm)
   trichloroethanol + UDP-glucuronate → pmet_HMR_7039  (cytosol)

3985. (arm)
   bromobenzene + H+ + NADPH + O2 → pmet_HMR_7040  (cytosol)

3986. (arm)
   bromobenzene-3,4-oxide + GSH → pmet_HMR_7041  (cytosol)

3987. (arm)
   bromobenzene + H+ + NADPH + O2 → pmet_HMR_7048  (cytosol)

3988. (arm)
   bromobenzene-2,3-oxide + GSH → pmet_HMR_7050  (cytosol)

3989. (arm)
   7,12-dimethylbenz[a]anthracene + H+ + NADPH + O2 → pmet_HMR_7053  (cytosol)

3990. (arm)
   7,12-dimethylbenz[a]anthracene + H+ + NADPH + O2 → pmet_HMR_7054  (cytosol)

3991. (arm)
   H+ + NADPH + O2 + trans-3,4-dihydro-3,4-dihydroxy-7,12-dimethylbenz[a]anthracene → pmet_HMR_7056  (cytosol)

3992. (arm)
   4-(n-nitrosomethylamino)-1-(3-pyridyl)-1-butanone + H+ + NADPH → pmet_HMR_7059  (cytosol)

3993. (arm)
   4-(n-nitrosomethylamino)-1-(3-pyridyl)-1-butanone + H+ + NADPH + O2 → pmet_HMR_7060  (cytosol)

3994. (arm)
   4-(n-nitrosomethylamino)-1-(3-pyridyl)-1-butanone + H+ + NADPH + O2 → pmet_HMR_7061  (cytosol)

3995. (arm)
   4-(methylnitrosamino)-1-(3-pyridyl)-1-butanol + UDP-glucuronate → pmet_HMR_7065  (cytosol)

3996. (arm)
   4-(methylnitrosamino)-1-(3-pyridyl)-1-butanol + UDP-glucuronate → pmet_HMR_7066  (cytosol)

3997. (arm)
   1-nitronaphthalene + H+ + NADPH + O2 → pmet_HMR_7078  (cytosol)

3998. (arm)
   1-nitronaphthalene-5,6-oxide + GSH → pmet_HMR_7079  (cytosol)

3999. (arm)
   1-nitronaphthalene-5,6-oxide + GSH → pmet_HMR_7080  (cytosol)

4000. (arm)
   1-nitronaphthalene + H+ + NADPH + O2 → pmet_HMR_7082  (cytosol)

4001. (arm)
   1-nitronaphthalene-7,8-oxide + GSH → pmet_HMR_7083  (cytosol)

4002. (arm)
   1-nitronaphthalene-7,8-oxide + GSH → pmet_HMR_7084  (cytosol)

4003. (arm)
   1,1-dichloroethylene + H+ + NADPH + O2 → pmet_HMR_7088  (cytosol)

4004. (arm)
   2,2-dichloroacetaldehyde + GSH → pmet_HMR_7089  (cytosol)

4005. (arm)
   1,1-dichloroethylene + H+ + NADPH + O2 → pmet_HMR_7091  (cytosol)

4006. (arm)
   1,1-dichloroethylene epoxide + GSH → pmet_HMR_7092  (cytosol)

4007. (arm)
   2-(S-glutathionyl)acetyl chloride + GSH → pmet_HMR_7093  (cytosol)

4008. (arm)
   1,1-dichloroethylene + H+ + NADPH + O2 → pmet_HMR_7096  (cytosol)

4009. (arm)
   chloroacetyl chloride + GSH → pmet_HMR_7097  (cytosol)

4010. (No1)
   1,2-dibromoethane [cytosol] + H+ [cytosol] + NADPH [cytosol] + O2 [cytosol] + 2.89352e-06 prot_P05181 [peroxisome] → 2-bromoacetaldehyde [cytosol] + H2O [cytosol] + hydrobromic acid [cytosol] + NADP+ [cytosol]

4011. (arm)
   2-bromoacetaldehyde + GSH → pmet_HMR_7100  (cytosol)

4012. (arm)
   PAPS + PNP → pmet_HMR_7688  (cytosol)

4013. (arm)
   debrisoquin + H+ + NADPH + O2 → pmet_HMR_8032  (cytosol)

4014. (arm)
   H+ + lauric acid + NADPH + O2 → pmet_HMR_8036  (cytosol)

4015. (arm)
   H+ + myristic acid + NADPH + O2 → pmet_HMR_8037  (cytosol)

4016. (arm)
   H+ + NADPH + O2 + palmitate → pmet_HMR_8038  (cytosol)

4017. (arm)
   coumarin + H+ + NADPH + O2 → pmet_HMR_8040  (cytosol)

4018. (arm)
   H+ + limonene + NADPH + O2 → pmet_HMR_8596  (cytosol)

4019. (arm)
   H+ + limonene + NADPH + O2 → pmet_HMR_8598  (cytosol)

4020. (arm)
   (+)-alpha-pinene + H+ + NADPH + O2 → pmet_HMR_8601  (cytosol)

4021. (arm)
   H+ + H2O + hypochlorite → pmet_HMR_6535  (cytosol)

4022. (arm)
   H+ + hypochlorite + nitrite → pmet_HMR_6536  (cytosol)

4023. (arm)
   4-nitrophenyl-phosphate + H2O → pmet_HMR_9569  (extracellular)

4024. (arm)
   CO2 + H2O → pmet_HMR_3955  (cytosol)

4025. (arm)
   2 H2O2 → pmet_HMR_3984  (peroxisome)

4026. (No1)
   6.61376e-05 prot_Q6IB77 + pmet_HMR_3984 → 2 H2O + O2  (peroxisome)

4027. (No2)
   pmet_HMR_3984 + 6.61376e-05 prot_Q8N961 → 2 H2O + O2  (peroxisome)

4028. (arm)
   H2O2 + methanol → pmet_HMR_4201  (cytosol)

4029. (arm)
   methanol + NAD+ → pmet_HMR_4202  (cytosol)

4030. (arm)
   CO2 + H2O → pmet_HMR_5406  (cytosol)

4031. (arm)
   CO2 + H2O → pmet_HMR_8751  (mitochondria)

4032. (arm)
   H2O2 + methanol → pmet_HMR_8752  (lysosome)

4033. (arm)
   dextrin + H2O → pmet_HMR_9464  (cytosol)

4034. (arm)
   1-deoxy-1-(N6-lysino)-D-fructose + ATP → pmet_HMR_9466  (cytosol)

4035. (arm)
   ADP + fructoseglycine-ketone-3-phosphate → pmet_HMR_9467  (cytosol)

4036. (arm)
   H2O + neuromedin N → pmet_HMR_9473  (cytosol)

4037. (arm)
   hippurate + SAM → pmet_HMR_9474  (cytosol)

4038. (arm)
   2 H2O + somatostatin → pmet_HMR_9475  (cytosol)

4039. (arm)
   H2O + kinetensin → pmet_HMR_9482  (cytosol)

4040. (arm)
   2 H2O + kinetensin → pmet_HMR_9483  (extracellular)

4041. (arm)
   chitin + H2O → pmet_HMR_9485  (cytosol)

4042. (arm)
   (ADP-D-ribosyl)n+1-acceptor + NAD+ → pmet_HMR_9487  (cytosol)

4043. (arm)
   2 [phosphorylase B] + 4 ATP → pmet_HMR_9488  (cytosol)

4044. (arm)
   H2O + ubiquitin C terminal thiolester → pmet_HMR_9490  (cytosol)

4045. (arm)
   [protein]-L-lysine + ATP + ubiquitin → pmet_HMR_9491  (cytosol)

4046. (arm)
   peptidylproline-(omega=0) → pmet_HMR_9492  (cytosol)

4047. (arm)
   m00190c + ATP → pmet_HMR_9493  (cytosol)

4048. (arm)
   CoA + histone-N6-acetyl-L-lysine → pmet_HMR_9495  (cytosol)

4049. (arm)
   [protein]-L-glutamine + alkylamine → pmet_HMR_9496  (cytosol)

4050. (arm)
   H2O + S-palmitoylprotein → pmet_HMR_9499  (cytosol)

4051. (arm)
   ATP + rhodopsin → pmet_HMR_9503  (cytosol)

4052. (arm)
   ADP + alpha tubulin + Pi → pmet_HMR_9505  (cytosol)

4053. (arm)
   CoA + N-tetradecanoylglycylpeptide → pmet_HMR_9512  (cytosol)

4054. (arm)
   H2O + NG,NG-dimethyl-L-arginine → pmet_HMR_9513  (cytosol)

4055. (arm)
   H+ + NADPH + O2 + trimethylamine → pmet_HMR_9514  (cytosol)

4056. (arm)
   [pyruvate dehydrogenase (acetyl transferring)]-phosphate + H2O → pmet_HMR_9516  (cytosol)

4057. (arm)
   [pyruvate dehydrogenase (acetyl transferring)] + ATP → pmet_HMR_9517  (cytosol)

4058. (arm)
   guanine + tRNA-queuine → pmet_HMR_9518  (cytosol)

4059. (arm)
   SAH + tRNA containing N2-methylguanine → pmet_HMR_9519  (cytosol)

4060. (arm)
   H2O + N-substituted aminoacyl tRNA → pmet_HMR_9522  (cytosol)

4061. (arm)
   acetanilide + CoA → pmet_HMR_9527  (cytosol)

4062. (arm)
   [beta-adrenergic-receptor] + ATP → pmet_HMR_9528  (cytosol)

4063. (arm)
   H2O + N-acetylmuramoyl-ala → pmet_HMR_9529  (cytosol)

4064. (arm)
   AKG + O2 + peptide-L-aspartate → pmet_HMR_9532  (cytosol)

4065. (arm)
   H2O + sn-glycero-3-phospho-1-inositol → pmet_HMR_9536  (cytosol)

4066. (arm)
   H+ + NADH + vitamin K → pmet_HMR_9538  (cytosol)

4067. (arm)
   H2O + O2 + peptidyl-L-lysyl-peptide → pmet_HMR_9545  (cytosol)

4068. (arm)
   AMP + PPi + RNA-terminal-2,3-cyclic-phosphate → pmet_HMR_9546  (cytosol)

4069. (arm)
   diphospho-myo-inositol-polyphosphate + H2O → pmet_HMR_9552  (cytosol)

4070. (arm)
   AKG + H+ + O2 + procollagen-L-lysine → pmet_HMR_9553  (cytosol)

4071. (arm)
   H2O + lactose-6-phosphate → pmet_HMR_9556  (extracellular)

4072. (arm)
   CTP + N-trimethyl-2-aminoethylphosphonate → pmet_HMR_9559  (cytosol)

4073. (arm)
   H+ + N-methylputrescine + O2 → pmet_HMR_9562  (cytosol)

4074. (arm)
   H2O + NAD+ + perillyl aldehyde → pmet_HMR_9563  (cytosol)

4075. (arm)
   H2O + NAD+ + perillyl aldehyde → pmet_HMR_9564  (mitochondria)

4076. (arm)
   H2O + trans-2-methyl-5-isopropylhexa-2,5-dienoyl-CoA → pmet_HMR_9566  (peroxisome)

4077. (No1)
   5.68053e-08 prot_Q13011 + pmet_HMR_9566 → 3-hydroxy-2,6-dimethyl-5-methylene-heptanoyl-CoA  (peroxisome)

4078. (No2)
   1.52877e-07 prot_Q08426 + pmet_HMR_9566 → 3-hydroxy-2,6-dimethyl-5-methylene-heptanoyl-CoA  (peroxisome)

4079. (arm)
   cis-2-methyl-5-isopropylhexa-2,5-dienoyl-CoA + H2O → pmet_HMR_9568  (peroxisome)

4080. (No1)
   5.68053e-08 prot_Q13011 + pmet_HMR_9568 → 3-hydroxy-2,6-dimethyl-5-methylene-heptanoyl-CoA  (peroxisome)

4081. (No2)
   1.52877e-07 prot_Q08426 + pmet_HMR_9568 → 3-hydroxy-2,6-dimethyl-5-methylene-heptanoyl-CoA  (peroxisome)

4082. (arm)
   gamma-glutamyl-beta-cyanoalanine + H2O → pmet_HMR_9571  (extracellular)

4083. (arm)
   glutamate + L-3-cyanoalanine → pmet_HMR_9572  (extracellular)

4084. (arm)
   4-hydroxy-all-trans-retinyl-acetate + UDP-glucuronate → pmet_HMR_9573  (cytosol)

4085. (arm)
   4-hydroxy-all-trans-retinyl-acetate + UDP-glucuronate → pmet_HMR_9574  (endoplasmic reticulum)

4086. (arm)
   [protein] + ATP → pmet_HMR_9577  (cytosol)

4087. (arm)
   H2O + phosphoprotein → pmet_HMR_9578  (cytosol)

4088. (arm)
   ATP + protamine → pmet_HMR_9579  (cytosol)

4089. (arm)
   GSH + insulin-(SS) → pmet_HMR_9806  (cytosol)

4090. (arm)
   1-acylglycerol-VLDL pool + H2O → pmet_HMR_0010  (cytosol)

4091. (arm)
   VLDL → pmet_HMR_0006  (extracellular)